Pathway: Biosynthesis of secondary metabolites - Aeromicrobium wangtongii (part 3 of 3)
KEGG pathway awn01110
Organism: Aeromicrobium wangtongii (Prokaryotes > Bacteria > Actinomycetota > Aeromicrobium)
Projected from a reference pathway through KEGG orthologs, so not all of it need apply to this organism.

## Further reactions
D-Fructose 6-phosphate <=> D-Fructose 1,6-bisphosphate. ATP + D-Fructose 6-phosphate <=> ADP + D-Fructose 1,6-bisphosphate (R00756, EC 2.7.1.11). Catalysed by 6-phosphofructokinase 1: NQV15_17555; ATP-dependent phosphofructokinase / diphosphate-dependent phosphofructokinase: NQV15_06850.
D-Fructose 1,6-bisphosphate <=> Glycerone phosphate + D-Glyceraldehyde 3-phosphate (R01068, EC 4.1.2.13). Catalysed by fructose-bisphosphate aldolase, class II: fbaA (NQV15_01565).
D-Glyceraldehyde 3-phosphate <=> Glycerone phosphate (R01015, EC 5.3.1.1). Catalysed by triosephosphate isomerase (TIM): tpiA (NQV15_08410).
D-Glyceraldehyde 3-phosphate <=> 3-Phospho-D-glyceroyl phosphate. D-Glyceraldehyde 3-phosphate + Orthophosphate + NAD+ <=> 3-Phospho-D-glyceroyl phosphate + NADH + H+ (R01061, EC 1.2.1.12). Catalysed by glyceraldehyde 3-phosphate dehydrogenase (phosphorylating): gap (NQV15_08400).
D-Glyceraldehyde 3-phosphate + D-Fructose 6-phosphate <=> D-Erythrose 4-phosphate + D-Xylulose 5-phosphate. D-Fructose 6-phosphate + D-Glyceraldehyde 3-phosphate <=> D-Erythrose 4-phosphate + D-Xylulose 5-phosphate (R01067, EC 2.2.1.1). Catalysed by transketolase: tkt (NQV15_08455).
D-Glyceraldehyde 3-phosphate + Sedoheptulose 7-phosphate <=> D-Xylulose 5-phosphate + D-Ribose 5-phosphate. Sedoheptulose 7-phosphate + D-Glyceraldehyde 3-phosphate <=> D-Ribose 5-phosphate + D-Xylulose 5-phosphate (R01641, EC 2.2.1.1). Catalysed by transketolase: tkt.
D-Ribose 5-phosphate <=> 5-Phospho-alpha-D-ribose 1-diphosphate. ATP + D-Ribose 5-phosphate <=> AMP + 5-Phospho-alpha-D-ribose 1-diphosphate (R01049, EC 2.7.6.1). Catalysed by ribose-phosphate pyrophosphokinase: NQV15_03375, NQV15_04915.
D-Ribose 5-phosphate <=> D-Ribulose 5-phosphate (R01056, EC 5.3.1.6). Catalysed by ribose 5-phosphate isomerase B: NQV15_05315.
D-Glyceraldehyde 3-phosphate + Sedoheptulose 7-phosphate <=> D-Erythrose 4-phosphate + D-Fructose 6-phosphate. Sedoheptulose 7-phosphate + D-Glyceraldehyde 3-phosphate <=> D-Erythrose 4-phosphate + D-Fructose 6-phosphate (R08575, EC 2.2.1.2). Catalysed by transaldolase: tal (NQV15_08450).
D-Fructose 6-phosphate <=> D-Fructose 1,6-bisphosphate. D-Fructose 1,6-bisphosphate + H2O <=> D-Fructose 6-phosphate + Orthophosphate (R00762, EC 3.1.3.11). Catalysed by fructose-1,6-bisphosphatase II: glpX (NQV15_04120).
D-Fructose 6-phosphate <=> D-Fructose 1,6-bisphosphate. Diphosphate + D-Fructose 6-phosphate <=> Orthophosphate + D-Fructose 1,6-bisphosphate (R00764, EC 2.7.1.90). Catalysed by ATP-dependent phosphofructokinase / diphosphate-dependent phosphofructokinase: NQV15_06850.
2-Oxoadipate <=> Glutaryl-CoA. 2-Oxoadipate + CoA + NAD+ <=> Glutaryl-CoA + CO2 + NADH + H+ (R01933, EC 1.2.1.-). Catalysed by dihydrolipoyl dehydrogenase: lpdA.
Glutaryl-CoA <=> Crotonoyl-CoA. Glutaryl-CoA + Electron-transferring flavoprotein <=> Crotonoyl-CoA + Reduced electron-transferring flavoprotein + CO2 (R02488, EC 1.3.8.6). Catalysed by glutaryl-CoA dehydrogenase: NQV15_09735.
Indole <=> L-Tryptophan. L-Serine + Indole <=> L-Tryptophan + H2O (R00674, EC 4.2.1.20). Catalysed by tryptophan synthase alpha chain: trpA; tryptophan synthase beta chain: trpB.
L-Arginine <=> L-Citrulline. L-Arginine + H2O <=> L-Citrulline + Ammonia (R00552, EC 3.5.3.6). Catalysed by arginine deiminase: NQV15_00405, NQV15_09185.
Propanoyl-CoA <=> (S)-Methylmalonyl-CoA. ATP + Propanoyl-CoA + HCO3- <=> ADP + Orthophosphate + (S)-Methylmalonyl-CoA (R01859, EC 6.4.1.3). Catalysed by acetyl-CoA/propionyl-CoA/long-chain acyl-CoA carboxylase, biotin carboxylase, biotin carboxyl carrier protein: NQV15_00345, NQV15_14235; acetyl-CoA/propionyl-CoA carboxylase carboxyl transferase subunit: NQV15_05230; propionyl-CoA/long-chain acyl-CoA carboxylase carboxyl transferase subunit: NQV15_14120.
Prephenate <=> 3-(4-Hydroxyphenyl)pyruvate. Prephenate + NAD+ <=> 3-(4-Hydroxyphenyl)pyruvate + CO2 + NADH + H+ (R01728, EC 1.3.1.12). Catalysed by prephenate dehydrogenase: NQV15_12590.
Isocitrate <=> Oxalosuccinate. Isocitrate + NADP+ <=> Oxalosuccinate + NADPH + H+ (R01899, EC 1.1.1.42). Catalysed by isocitrate dehydrogenase: NQV15_14560.
Oxalosuccinate <=> 2-Oxoglutarate. Oxalosuccinate <=> 2-Oxoglutarate + CO2 (R00268, EC 1.1.1.42). Catalysed by isocitrate dehydrogenase: NQV15_14560.
(S)-Malate <=> Oxaloacetate. (S)-Malate + Quinone <=> Oxaloacetate + Hydroquinone (R00361, EC 1.1.5.4). Catalysed by malate dehydrogenase (quinone): mqo (NQV15_14090).
(S)-Malate <=> Fumarate. (S)-Malate <=> Fumarate + H2O (R01082, EC 4.2.1.2). Catalysed by fumarate hydratase, class II: NQV15_04075.
alpha-D-Glucose 6-phosphate <=> beta-D-Glucose 6-phosphate (R02739, EC 5.3.1.9). Catalysed by glucose-6-phosphate isomerase: NQV15_08445.
beta-D-Glucose 6-phosphate <=> D-Glucono-1,5-lactone 6-phosphate. beta-D-Glucose 6-phosphate + NADP+ <=> D-Glucono-1,5-lactone 6-phosphate + NADPH + H+ (R02736, EC 1.1.1.363, 1.1.1.49). Catalysed by glucose-6-phosphate 1-dehydrogenase: zwf (NQV15_08440), zwf (NQV15_14650), zwf (NQV15_14720).
D-Glucono-1,5-lactone 6-phosphate <=> 6-Phospho-D-gluconate. D-Glucono-1,5-lactone 6-phosphate + H2O <=> 6-Phospho-D-gluconate (R02035, EC 3.1.1.31). Catalysed by 6-phosphogluconolactonase: pgl (NQV15_08430).
6-Phospho-D-gluconate <=> D-Ribulose 5-phosphate. 6-Phospho-D-gluconate + NADP+ <=> D-Ribulose 5-phosphate + CO2 + NADPH + H+ (R01528, EC 1.1.1.44). Catalysed by 6-phosphogluconate dehydrogenase: gnd (NQV15_00015).
6-Phospho-D-gluconate <=> D-Ribulose 5-phosphate. 6-Phospho-D-gluconate + NAD+ <=> D-Ribulose 5-phosphate + CO2 + NADH + H+ (R10221, EC 1.1.1.343). Catalysed by 6-phosphogluconate dehydrogenase: gnd.
beta-D-Glucose 6-phosphate <=> D-Glucono-1,5-lactone 6-phosphate. beta-D-Glucose 6-phosphate + NAD+ <=> D-Glucono-1,5-lactone 6-phosphate + NADH + H+ (R10907, EC 1.1.1.363). Catalysed by glucose-6-phosphate 1-dehydrogenase: zwf.
alpha-D-Glucose 6-phosphate <=> beta-D-Fructose 6-phosphate (R02740, EC 5.3.1.9). Catalysed by glucose-6-phosphate isomerase: NQV15_08445.
alpha-D-Glucose 6-phosphate <=> D-Fructose 6-phosphate (R13199, EC 5.3.1.9). Catalysed by glucose-6-phosphate isomerase: NQV15_08445.
D-Glucose 6-phosphate <=> D-Glucose. ATP + D-Glucose <=> ADP + D-Glucose 6-phosphate (R00299, EC 2.7.1.2). Catalysed by glucokinase: NQV15_06825, NQV15_06830.
D-Gluconic acid <=> 6-Phospho-D-gluconate. ATP + D-Gluconic acid <=> ADP + 6-Phospho-D-gluconate (R01737, EC 2.7.1.12). Catalysed by gluconokinase: NQV15_11760.
D-Glucose 6-phosphate <=> D-Fructose 6-phosphate (R00771, EC 5.3.1.9). Catalysed by glucose-6-phosphate isomerase: NQV15_08445.
D-Glucose 6-phosphate <=> 1D-myo-Inositol 3-phosphate (R07324, EC 5.5.1.4). Catalysed by myo-inositol-1-phosphate synthase: NQV15_17980.
1D-myo-Inositol 3-phosphate <=> myo-Inositol. 1D-myo-Inositol 3-phosphate + H2O <=> myo-Inositol + Orthophosphate (R01187, EC 3.1.3.25). Catalysed by myo-inositol-1(or 4)-monophosphatase: NQV15_07490.
myo-Inositol <=> 2,4,6/3,5-Pentahydroxycyclohexanone. myo-Inositol + NAD+ <=> 2,4,6/3,5-Pentahydroxycyclohexanone + NADH + H+ (R01183, EC 1.1.1.18). Catalysed by myo-inositol 2-dehydrogenase / D-chiro-inositol 1-dehydrogenase: NQV15_05410, NQV15_08825.
Starch <=> D-Glucose 1-phosphate. Starch + Orthophosphate <=> Amylose + D-Glucose 1-phosphate (R02111, EC 2.4.1.1). Catalysed by 4-alpha-glucanotransferase: malQ (NQV15_12960).
Starch <=> Maltose + Dextrin. Starch <=> Dextrin + Maltose (R02112, EC 3.2.1.1). Catalysed by maltose alpha-D-glucosyltransferase / alpha-amylase: treS (NQV15_12905).
Maltodextrin <=> Maltose. Maltodextrin + H2O <=> Maltose (R11262, EC 3.2.1.1). Catalysed by maltose alpha-D-glucosyltransferase / alpha-amylase: treS.
alpha,alpha-Trehalose <=> D-Glucose. alpha,alpha-Trehalose + Orthophosphate <=> D-Glucose + beta-D-Glucose 1-phosphate (R02727, EC 2.4.1.64). Catalysed by alpha,alpha-trehalose phosphorylase: NQV15_00420.
L-Homoserine <=> O-Succinyl-L-homoserine. Succinyl-CoA + L-Homoserine <=> CoA + O-Succinyl-L-homoserine (R01777, EC 2.3.1.46). Catalysed by homoserine O-acetyltransferase/O-succinyltransferase: NQV15_17565.
O-Succinyl-L-homoserine <=> Succinate + L-Cystathionine. O-Succinyl-L-homoserine + L-Cysteine <=> L-Cystathionine + Succinate (R03260, EC 2.5.1.48). Catalysed by cystathionine gamma-synthase: NQV15_06020, NQV15_10555.
Succinate <=> Succinyl-CoA. ATP + Succinate + CoA <=> ADP + Orthophosphate + Succinyl-CoA (R00405, EC 6.2.1.5). Catalysed by succinyl-CoA synthetase alpha subunit: sucD (NQV15_14610); succinyl-CoA synthetase beta subunit: sucC (NQV15_14615).
Succinate <=> Fumarate. Quinone + Succinate <=> Hydroquinone + Fumarate (R02164, EC 1.3.5.1). Catalysed by succinate dehydrogenase flavoprotein subunit: NQV15_14490; succinate dehydrogenase iron-sulfur subunit: NQV15_14485.
Succinate <=> Succinyl-CoA. Succinyl-CoA + Acetate <=> Acetyl-CoA + Succinate (R10343, EC 2.8.3.18). Catalysed by succinyl-CoA:acetate CoA-transferase: NQV15_06455.
L-Threonine <=> Glycine. L-Threonine <=> Glycine + Acetaldehyde (R00751, EC 4.1.2.48). Catalysed by threonine aldolase: NQV15_00060.
L-Threonine <=> 2-Oxobutanoate. L-Threonine <=> 2-Oxobutanoate + Ammonia (R00996, EC 4.3.1.19). Catalysed by threonine dehydratase: ilvA.
Penicillin <=> 6-Aminopenicillanate. Penicillin + H2O <=> Carboxylate + 6-Aminopenicillanate (R02170, EC 3.5.1.11). Catalysed by penicillin G amidase: NQV15_03135.
Penicillin <=> Penicilloic acid. Penicillin + H2O <=> Penicilloic acid (R06363, EC 3.5.2.6). Catalysed by beta-lactamase class A: bla (NQV15_03365).
Fe-coproporphyrin III <=> Coproporphyrin III. Fe-coproporphyrin III + 2 H+ <=> Coproporphyrin III + Fe2+ (R11329, EC 4.99.1.9). Catalysed by protoporphyrin/coproporphyrin ferrochelatase: NQV15_07485.
Aminofructose 6-phosphate <=> Iminoerythrose 4-phosphate. Aminofructose 6-phosphate + D-Ribose 5-phosphate <=> Iminoerythrose 4-phosphate + Sedoheptulose 7-phosphate (R06590, EC 2.2.1.1). Catalysed by transketolase: tkt.
AMP <=> ADP. ATP + AMP <=> 2 ADP (R00127, EC 2.7.4.3). Catalysed by adenylate kinase: NQV15_08785, NQV15_15020.
IMP <=> 1-(5'-Phosphoribosyl)-5-formamido-4-imidazolecarboxamide. IMP + H2O <=> 1-(5'-Phosphoribosyl)-5-formamido-4-imidazolecarboxamide (R01127, EC 3.5.4.10). Catalysed by phosphoribosylaminoimidazolecarboxamide formyltransferase / IMP cyclohydrolase: purH (NQV15_14585).
IMP <=> Xanthosine 5'-phosphate. IMP + NAD+ + H2O <=> Xanthosine 5'-phosphate + NADH + H+ (R01130, EC 1.1.1.205). Catalysed by IMP dehydrogenase: NQV15_14770, guaB (NQV15_14780).
Xanthosine 5'-phosphate <=> Xanthine. Xanthosine 5'-phosphate + Diphosphate <=> Xanthine + 5-Phospho-alpha-D-ribose 1-diphosphate (R02142, EC 2.4.2.8). Catalysed by hypoxanthine phosphoribosyltransferase: hpt (NQV15_16145).
Xanthosine 5'-phosphate <=> Xanthosine. Xanthosine 5'-phosphate + H2O <=> Xanthosine + Orthophosphate (R02719, EC 3.1.3.5). Catalysed by 5'-nucleotidase: NQV15_14380; 5'-nucleotidase: NQV15_03095; 5'/3'-nucleotidase: surE (NQV15_02855).
Xanthosine <=> Xanthine. Xanthosine + Orthophosphate <=> Xanthine + alpha-D-Ribose 1-phosphate (R02297, EC 2.4.2.1). Catalysed by purine-nucleoside phosphorylase: NQV15_14300.
Sulfate <=> Adenylyl sulfate. ATP + Sulfate <=> Diphosphate + Adenylyl sulfate (R00529, EC 2.7.7.4). Catalysed by sulfate adenylyltransferase subunit 1: NQV15_09690; sulfate adenylyltransferase subunit 2: cysD (NQV15_09685).
N-Acetylornithine <=> L-Ornithine. N-Acetylornithine + H2O <=> Acetate + L-Ornithine (R00669, EC 3.5.1.16). Catalysed by acetylornithine deacetylase: NQV15_17455.
Ethanol <=> Acetaldehyde. Ethanol + NAD+ <=> Acetaldehyde + NADH + H+ (R00754, EC 1.1.1.1). Catalysed by alcohol dehydrogenase, propanol-preferring: NQV15_04650, adhP (NQV15_10315).
5-Phosphoribosylamine <=> 5-Phospho-alpha-D-ribose 1-diphosphate. 5-Phosphoribosylamine + Diphosphate + L-Glutamate <=> L-Glutamine + 5-Phospho-alpha-D-ribose 1-diphosphate + H2O (R01072, EC 2.4.2.14). Catalysed by amidophosphoribosyltransferase: purF (NQV15_01735).
L-Leucine <=> 4-Methyl-2-oxopentanoate. L-Leucine + 2-Oxoglutarate <=> 4-Methyl-2-oxopentanoate + L-Glutamate (R01090, EC 2.6.1.42). Catalysed by branched-chain amino acid aminotransferase: NQV15_10415, NQV15_11925.
Butanoyl-CoA <=> Crotonoyl-CoA. Butanoyl-CoA + FAD <=> FADH2 + Crotonoyl-CoA (R01175, EC 1.3.3.6, 1.3.8.7). Catalysed by acyl-CoA oxidase: NQV15_16315; acyl-CoA dehydrogenase: NQV15_07790, NQV15_08685, NQV15_08950, NQV15_15630, NQV15_17020, NQV15_17510.
alpha-D-Glucose <=> beta-D-Glucose (R01602, EC 5.1.3.3). Catalysed by aldose 1-epimerase: NQV15_08320.
beta-D-Glucose <=> beta-D-Glucose 6-phosphate. ATP + beta-D-Glucose <=> ADP + beta-D-Glucose 6-phosphate (R01600, EC 2.7.1.2). Catalysed by glucokinase: NQV15_06825, NQV15_06830.
Apo-[acyl-carrier protein] <=> Acyl-carrier protein. CoA + Apo-[acyl-carrier protein] <=> Adenosine 3',5'-bisphosphate + Acyl-carrier protein (R01625, EC 2.7.8.7). Catalysed by holo-[acyl-carrier protein] synthase: NQV15_05195, NQV15_14895.
alpha-D-Glucose <=> alpha-D-Glucose 6-phosphate. ATP + alpha-D-Glucose <=> ADP + alpha-D-Glucose 6-phosphate (R01786, EC 2.7.1.2). Catalysed by glucokinase: NQV15_06825, NQV15_06830.
(S)-3-Hydroxybutanoyl-CoA <=> Acetoacetyl-CoA. (S)-3-Hydroxybutanoyl-CoA + NAD+ <=> Acetoacetyl-CoA + NADH + H+ (R01975, EC 1.1.1.35). Catalysed by 3-hydroxyacyl-CoA dehydrogenase / enoyl-CoA hydratase / 3-hydroxybutyryl-CoA epimerase: NQV15_17690.
N-Acetylornithine <=> N-Acetyl-L-glutamate 5-semialdehyde. N-Acetylornithine + 2-Oxoglutarate <=> N-Acetyl-L-glutamate 5-semialdehyde + L-Glutamate (R02283, EC 2.6.1.11). Catalysed by acetylornithine/N-succinyldiaminopimelate aminotransferase: NQV15_09875.
Prunasin <=> Mandelonitrile. Prunasin + H2O <=> Mandelonitrile + D-Glucose (R02558, EC 3.2.1.21). Catalysed by beta-glucosidase: NQV15_05205, NQV15_08055; beta-glucosidase: NQV15_11260.
Long-chain alcohol <=> Wax ester. Long-chain acyl-CoA + Long-chain alcohol <=> CoA + Wax ester (R13459, EC 2.3.1.75). Catalysed by wax synthase / diacylglycerol O-acyltransferase: NQV15_04530, NQV15_13955.
(R,R)-Butane-2,3-diol <=> (R)-Acetoin. (R,R)-Butane-2,3-diol + NAD+ <=> (R)-Acetoin + NADH + H+ (R02946, EC 1.1.1.4). Catalysed by (R,R)-butanediol dehydrogenase / meso-butanediol dehydrogenase / diacetyl reductase: NQV15_07695.
Prunasin <=> Amygdalin. Prunasin + D-Glucose <=> Amygdalin + H2O (R02985, EC 3.2.1.21). Catalysed by beta-glucosidase: NQV15_05205, NQV15_08055; beta-glucosidase: NQV15_11260.
(S)-3-Hydroxybutanoyl-CoA <=> Crotonoyl-CoA. (S)-3-Hydroxybutanoyl-CoA <=> Crotonoyl-CoA + H2O (R03026, EC 4.2.1.150, 4.2.1.17). Catalysed by enoyl-CoA hydratase: NQV15_00260, NQV15_12965; short-chain-enoyl-CoA hydratase: NQV15_07590; 3-hydroxyacyl-CoA dehydrogenase / enoyl-CoA hydratase / 3-hydroxybutyryl-CoA epimerase: NQV15_17690.
(S)-2-Methylbutanoyl-CoA <=> 2-Methylbut-2-enoyl-CoA. (S)-2-Methylbutanoyl-CoA + Acceptor <=> 2-Methylbut-2-enoyl-CoA + Reduced acceptor (R03172, EC 1.3.8.5, 1.3.8.7). Catalysed by acyl-CoA dehydrogenase: NQV15_07790, NQV15_08685, NQV15_08950, NQV15_15630, NQV15_17020, NQV15_17510; short-chain 2-methylacyl-CoA dehydrogenase: NQV15_14225.
Links (S)-2-Methylbutanoyl-CoA and CoA. (S)-2-Methylbutanoyl-CoA + Enzyme N6-(dihydrolipoyl)lysine <=> CoA + [Dihydrolipoyllysine-residue (2-methylpropanoyl)transferase] S-(2-methylbutanoyl)dihydrolipoyllysine (R03174, EC 2.3.1.168). Catalysed by 2-oxoisovalerate dehydrogenase E2 component (dihydrolipoyl transacylase): NQV15_17345.
5-Phosphoribosylamine <=> 5'-Phosphoribosylglycinamide. ATP + 5-Phosphoribosylamine + Glycine <=> ADP + Orthophosphate + 5'-Phosphoribosylglycinamide (R04144, EC 6.3.4.13). Catalysed by phosphoribosylamine---glycine ligase: purD (NQV15_01610).
5'-Phosphoribosylglycinamide <=> 5'-Phosphoribosyl-N-formylglycinamide. 10-Formyltetrahydrofolate + 5'-Phosphoribosylglycinamide <=> Tetrahydrofolate + 5'-Phosphoribosyl-N-formylglycinamide (R04325, EC 2.1.2.2). Catalysed by phosphoribosylglycinamide formyltransferase 1: purN (NQV15_14590).
5'-Phosphoribosyl-N-formylglycinamide <=> 2-(Formamido)-N1-(5'-phosphoribosyl)acetamidine. ATP + 5'-Phosphoribosyl-N-formylglycinamide + L-Glutamine + H2O <=> ADP + Orthophosphate + 2-(Formamido)-N1-(5'-phosphoribosyl)acetamidine + L-Glutamate (R04463, EC 6.3.5.3). Catalysed by phosphoribosylformylglycinamidine synthase subunit PurS: purS (NQV15_01635); phosphoribosylformylglycinamidine synthase subunit PurQ / glutaminase: purQ; phosphoribosylformylglycinamidine synthase subunit PurL: purL (NQV15_01700).
2-(Formamido)-N1-(5'-phosphoribosyl)acetamidine <=> Aminoimidazole ribotide. ATP + 2-(Formamido)-N1-(5'-phosphoribosyl)acetamidine <=> ADP + Orthophosphate + Aminoimidazole ribotide (R04208, EC 6.3.3.1). Catalysed by phosphoribosylformylglycinamidine cyclo-ligase: purM (NQV15_01740).
Aminoimidazole ribotide <=> 5-Carboxyamino-1-(5-phospho-D-ribosyl)imidazole. ATP + Aminoimidazole ribotide + HCO3- <=> ADP + Orthophosphate + 5-Carboxyamino-1-(5-phospho-D-ribosyl)imidazole (R07404, EC 6.3.4.18). Catalysed by 5-(carboxyamino)imidazole ribonucleotide synthase: NQV15_14100.
5-Carboxyamino-1-(5-phospho-D-ribosyl)imidazole <=> 1-(5-Phospho-D-ribosyl)-5-amino-4-imidazolecarboxylate (R07405, EC 5.4.99.18). Catalysed by 5-(carboxyamino)imidazole ribonucleotide mutase: purE (NQV15_14095).
1-(5-Phospho-D-ribosyl)-5-amino-4-imidazolecarboxylate <=> 1-(5'-Phosphoribosyl)-5-amino-4-(N-succinocarboxamide)-imidazole. ATP + 1-(5-Phospho-D-ribosyl)-5-amino-4-imidazolecarboxylate + L-Aspartate <=> ADP + Orthophosphate + 1-(5'-Phosphoribosyl)-5-amino-4-(N-succinocarboxamide)-imidazole (R04591, EC 6.3.2.6). Catalysed by phosphoribosylaminoimidazole-succinocarboxamide synthase: NQV15_01625.
1-(5'-Phosphoribosyl)-5-amino-4-(N-succinocarboxamide)-imidazole <=> 1-(5'-Phosphoribosyl)-5-amino-4-imidazolecarboxamide. 1-(5'-Phosphoribosyl)-5-amino-4-(N-succinocarboxamide)-imidazole <=> Fumarate + 1-(5'-Phosphoribosyl)-5-amino-4-imidazolecarboxamide (R04559, EC 4.3.2.2). Catalysed by adenylosuccinate lyase: purB (NQV15_01615).
1-(5'-Phosphoribosyl)-5-amino-4-imidazolecarboxamide <=> 1-(5'-Phosphoribosyl)-5-formamido-4-imidazolecarboxamide. 10-Formyltetrahydrofolate + 1-(5'-Phosphoribosyl)-5-amino-4-imidazolecarboxamide <=> Tetrahydrofolate + 1-(5'-Phosphoribosyl)-5-formamido-4-imidazolecarboxamide (R04560, EC 2.1.2.3). Catalysed by phosphoribosylaminoimidazolecarboxamide formyltransferase / IMP cyclohydrolase: purH.
(2S,3S)-3-Hydroxy-2-methylbutanoyl-CoA <=> 2-Methylacetoacetyl-CoA. (2S,3S)-3-Hydroxy-2-methylbutanoyl-CoA + NAD+ <=> 2-Methylacetoacetyl-CoA + NADH + H+ (R04203, EC 1.1.1.35). Catalysed by 3-hydroxyacyl-CoA dehydrogenase / enoyl-CoA hydratase / 3-hydroxybutyryl-CoA epimerase: NQV15_17690.
(2S,3S)-3-Hydroxy-2-methylbutanoyl-CoA <=> 2-Methylbut-2-enoyl-CoA. (2S,3S)-3-Hydroxy-2-methylbutanoyl-CoA <=> 2-Methylbut-2-enoyl-CoA + H2O (R04204, EC 4.2.1.17). Catalysed by enoyl-CoA hydratase: NQV15_00260, NQV15_12965; 3-hydroxyacyl-CoA dehydrogenase / enoyl-CoA hydratase / 3-hydroxybutyryl-CoA epimerase: NQV15_17690.
2-Octaprenyl-6-methoxy-1,4-benzoquinone <=> 2-Octaprenyl-3-methyl-6-methoxy-1,4-benzoquinone. 2-Octaprenyl-6-methoxy-1,4-benzoquinone + S-Adenosyl-L-methionine <=> 2-Octaprenyl-3-methyl-6-methoxy-1,4-benzoquinone + S-Adenosyl-L-homocysteine (R04990). Catalysed by demethylmenaquinone methyltransferase / 2-methoxy-6-polyprenyl-1,4-benzoquinol methylase: NQV15_15795.
Divinyl chlorophyllide a <=> Chlorophyllide. Divinyl chlorophyllide a + NADPH + H+ <=> Chlorophyllide + NADP+ (R06272, EC 1.3.1.75). Catalysed by divinyl chlorophyllide a 8-vinyl-reductase: NQV15_12445.
Protochlorophyllide <=> Divinylprotochlorophyllide. Divinylprotochlorophyllide + NADPH + H+ <=> Protochlorophyllide + NADP+ (R06896, EC 1.3.1.75). Catalysed by divinyl chlorophyllide a 8-vinyl-reductase: NQV15_12445.
Butanoyl-CoA <=> Crotonoyl-CoA. Butanoyl-CoA + NADP+ <=> Crotonoyl-CoA + NADPH + H+ (R09738, EC 1.3.1.86). Catalysed by crotonyl-CoA reductase: ccrA (NQV15_13025).
dTDP-6-deoxy-beta-L-talose <=> dTDP-L-rhamnose (R10279, EC 5.1.3.25). Catalysed by dTDP-L-rhamnose 4-epimerase: NQV15_17215.
meso-2,3-Butanediol <=> (S)-Acetoin. meso-2,3-Butanediol + NAD+ <=> (S)-Acetoin + NADH + H+ (R10504, EC 1.1.1.-). Catalysed by (R,R)-butanediol dehydrogenase / meso-butanediol dehydrogenase / diacetyl reductase: NQV15_07695.
Very-long-chain acyl-CoA <=> Very-long-chain alpha-carboxyacyl-CoA. ATP + Very-long-chain acyl-CoA + HCO3- <=> ADP + Orthophosphate + Very-long-chain alpha-carboxyacyl-CoA (R13256, EC 6.4.1.-). Catalysed by acetyl-CoA/propionyl-CoA/long-chain acyl-CoA carboxylase, biotin carboxylase, biotin carboxyl carrier protein: NQV15_00345, NQV15_14235; propionyl-CoA/long-chain acyl-CoA carboxylase carboxyl transferase subunit: NQV15_14120.
UDP-glucose <=> D-Glucose 1-phosphate. UTP + D-Glucose 1-phosphate <=> Diphosphate + UDP-glucose (R00289, EC 2.7.7.9). Catalysed by UTP--glucose-1-phosphate uridylyltransferase: NQV15_03145.
D-Fructose <=> D-Fructose 6-phosphate. ATP + D-Fructose <=> ADP + D-Fructose 6-phosphate (R00760, EC 2.7.1.4). Catalysed by fructokinase: NQV15_17095.
Sucrose <=> D-Fructose. Sucrose + H2O <=> D-Fructose + D-Glucose (R00801, EC 3.2.1.20). Catalysed by alpha-glucosidase: NQV15_05500.
UDP-glucose <=> alpha,alpha'-Trehalose 6-phosphate. UDP-glucose + alpha-D-Glucose 6-phosphate <=> UDP + alpha,alpha'-Trehalose 6-phosphate (R02737, EC 2.4.1.15). Catalysed by trehalose 6-phosphate synthase: NQV15_02745.
alpha,alpha'-Trehalose 6-phosphate <=> alpha,alpha-Trehalose. alpha,alpha'-Trehalose 6-phosphate + H2O <=> alpha,alpha-Trehalose + Orthophosphate (R02778, EC 3.1.3.12). Catalysed by trehalose 6-phosphate phosphatase: otsB (NQV15_02765).
(S)-3-Methyl-2-oxopentanoic acid + Enzyme N6-(lipoyl)lysine <=> [Dihydrolipoyllysine-residue (2-methylpropanoyl)transferase] S-(2-methylbutanoyl)dihydrolipoyllysine + CO2 (R04225, EC 1.2.4.4). Catalysed by 2-oxoisovalerate dehydrogenase E1 component subunit alpha: pdhA (NQV15_17355); 2-oxoisovalerate dehydrogenase E1 component subunit beta: NQV15_17350.
Enzyme N6-(dihydrolipoyl)lysine + NAD+ <=> Enzyme N6-(lipoyl)lysine + NADH + H+ (R07618, EC 1.8.1.4). Catalysed by dihydrolipoyl dehydrogenase: lpdA.

## Other genes on the map
NQV15_07685: pyruvate, phosphate dikinase [K01006; EC 2.7.9.1]

## Modules complete in this genome
Valine/isoleucine biosynthesis, pyruvate => valine / 2-oxobutanoate => isoleucine (M00019)
C10-C20 isoprenoid biosynthesis, bacteria (M00364)
C10-C20 isoprenoid biosynthesis, archaea (M00365)
Histidine biosynthesis, PRPP => histidine (M00026)
Threonine biosynthesis, aspartate => homoserine => threonine (M00018)
Leucine biosynthesis, 2-oxoisovalerate => 2-oxoisocaproate (M00432)
Siroheme biosynthesis, glutamyl-tRNA => siroheme (M00846)
dTDP-L-Rha biosynthesis, Glc-1P => dTDP-L-Rha (M00793)
Ornithine-ammonia cycle (M00978)

## Related pathways
Glycolysis / Gluconeogenesis; Citrate cycle (TCA cycle); Pentose phosphate pathway; Ascorbate and aldarate metabolism; Ubiquinone and other terpenoid-quinone biosynthesis; Arginine biosynthesis; Purine metabolism; Alanine, aspartate and glutamate metabolism; Glycine, serine and threonine metabolism; Monobactam biosynthesis; Cysteine and methionine metabolism; Valine, leucine and isoleucine degradation; Valine, leucine and isoleucine biosynthesis; Lysine biosynthesis; Penicillin and cephalosporin biosynthesis; Carbapenem biosynthesis; Histidine metabolism; Tryptophan metabolism; Phenylalanine, tyrosine and tryptophan biosynthesis; Novobiocin biosynthesis; Cyanoamino acid metabolism; Starch and sucrose metabolism; Streptomycin biosynthesis; Polyketide sugar unit biosynthesis; Acarbose and validamycin biosynthesis; Glycerophospholipid metabolism; alpha-Linolenic acid metabolism; Glyoxylate and dicarboxylate metabolism; Butanoate metabolism; Riboflavin metabolism; Pantothenate and CoA biosynthesis; Porphyrin metabolism; Terpenoid backbone biosynthesis; Carotenoid biosynthesis; Biosynthesis of various plant secondary metabolites
